One subsystem of GCA_003697165.2 (dienerlab/2026_strain_course), a genome-scale metabolic model of an organism or community that the file does not name: 7 reactions and 7 genes.

1. L-cystathionine cysteine-lyase (deaminating; 2-oxobutanoate-forming), EC 4.4.1.1, 4.4.1.28
   H2O + Cystathionine -> NH3 + 2-Oxobutyrate + L-Cysteine  (cytosol)
   Genes: CP033092_2_1382 or CP033092_2_1388 or CP033092_2_2262 or CP033092_2_4349 or CP033092_2_4582 or CP033092_2_596 or CP033092_2_965

2. L-Cysteine hydrogen-sulfide-lyase (deaminating; pyruvate-forming), EC 4.4.1.1, 4.4.1.28
   H2O + L-Cysteine -> H+ + Pyruvate + NH3 + H2S  (cytosol)
   Genes: CP033092_2_1382 or CP033092_2_1388 or CP033092_2_2262 or CP033092_2_4349 or CP033092_2_4582 or CP033092_2_596 or CP033092_2_965
   KEGG R00782; MetaNetX MNXR96994

3. L-Cystine L-Cysteine-lyase (deaminating), EC 4.4.1.1, 4.4.1.28
   H2O + L-Cystine <-> Pyruvate + NH3 + Thiocysteine  (cytosol)
   Genes: CP033092_2_1382 or CP033092_2_1388 or CP033092_2_2262 or CP033092_2_4349 or CP033092_2_4582 or CP033092_2_596 or CP033092_2_965
   KEGG R02408; MetaNetX MNXR96943

4. Selenomethionine methanethiol-lyase (deaminating), EC 4.4.1.1, 4.4.1.28
   H2O + Selenomethionine <-> NH3 + 2-Oxobutyrate + Methaneselenol  (cytosol)
   Genes: CP033092_2_1382 or CP033092_2_1388 or CP033092_2_2262 or CP033092_2_4349 or CP033092_2_4582 or CP033092_2_596 or CP033092_2_965
   KEGG R04770; MetaNetX MNXR109104

5. Selenocystathionine Lysteine-lyase (deaminating), EC 4.4.1.1, 4.4.1.28
   H2O + Selenocystathionine <-> NH3 + 2-Oxobutyrate + Selenocysteine  (cytosol)
   Genes: CP033092_2_1382 or CP033092_2_1388 or CP033092_2_2262 or CP033092_2_4349 or CP033092_2_4582 or CP033092_2_596 or CP033092_2_965
   KEGG R04930; MetaNetX MNXR104315

6. 2-Aminobut-2-enoate aminohydrolase (spontaneous), EC 4.4.1.1, 4.4.1.28
   H2O + 2-Aminobut-2-enoate -> NH3 + 2-Oxobutyrate  (cytosol)
   Genes: CP033092_2_1382 or CP033092_2_1388 or CP033092_2_2262 or CP033092_2_4349 or CP033092_2_4582 or CP033092_2_596 or CP033092_2_965
   KEGG R08637; MetaNetX MNXR112157

7. 2-iminopropanoate deaminase, EC 3.5.99.10
   H2O + 2-iminiopropanoate -> Pyruvate + NH3  (cytosol)

Subsystem: L-cysteine degradation II